KBase model GCF_000203855.3: Phenylalanine metabolism
Organism: Lactiplantibacillus plantarum WCFS1
3 reactions and 4 genes.
The model file names no subsystems; reactions are grouped by the subsystem or pathway that their identifiers have in BiGG, VMH, KEGG or MetaCyc, so a group may be only a fragment of its pathway.

- H2O + H+ + 2-Phenylacetamide ⇌ NH3 + PACT in the cytosol. 2-phenylacetamide amidohydrolase (EC 3.5.1.4), encoded by lp_0433.
- NAD + CoA + Acetaldehyde ⇌ NADH + Acetyl-CoA + H+ in the cytosol. acetaldehyde:NAD+ oxidoreductase (CoA-acetylating) (EC 1.2.1.10), encoded by lp_0329 and lp_3662.
- 2-Oxoglutarate + L-Phenylalanine ⇌ L-Glutamate + Phenylpyruvate in the cytosol. L-Phenylalanine:2-oxoglutarate aminotransferase (EC 2.6.1.1, 2.6.1.5, 2.6.1.57), encoded by lp_2551.